Gut microbiome atlas model msp_0060: Retinol metabolism
Organism: Lachnospiraceae bacterium CIM:MAG 844 / Firmicutes bacterium CAG:95 (metagenomic species pangenome msp_0060)
4 reactions.
The model file names no subsystems; reactions are grouped by the subsystem or pathway that their identifiers have in BiGG, VMH, KEGG or MetaCyc, so a group may be only a fragment of its pathway.

1. Retinol:NAD+ oxidoreductase, EC 1.1.1.105, 1.1.1.1
   NADH + H+ + Retinal → NAD + Retinol  (cytosol)

2. phosphatidylcholine:retinol O-acyltransferase, EC 2.3.1.135
   Retinol + Lecithin ⇌ 3-Lysolecithin + Retinyl ester  (cytosol)

3. phosphatidylcholine:retinol O-acyltransferase, EC 2.3.1.135
   11-cis-Retinol + Palmitoylphosphatidylcholine ⇌ 11-cis-Retinyl palmitate + 3-Lysolecithin  (cytosol)

4. rxn02078, EC 2.4.1.17
   H+ + UDPglucuronate + Tretin M → UDP + Retinoyl glucuronide  (cytosol)